# Glutathione metabolism - Methanosarcina siciliae HI350
KEGG pathway msz00480
Organism: Methanosarcina siciliae HI350 (Prokaryotes > Archaea > Methanobacteriota > Methanosarcina)
Genes are placed on KEGG's reference pathway by orthology. The organism may not use every step.
Class: Metabolism > Metabolism of other amino acids

Reactions
5-Oxoproline => L-Glutamate. ATP + 5-Oxoproline + 2 H2O <=> ADP + Orthophosphate + L-Glutamate (R00251, EC 3.5.2.9). Catalysed by 5-oxoprolinase (ATP-hydrolysing): MSSIH_2104.
NADPH + Glutathione disulfide => NADP+ + Glutathione. 2 Glutathione + NADP+ <=> Glutathione disulfide + NADPH + H+ (R00115, EC 1.8.1.7). Catalysed by glutathione reductase (NADPH): MSSIH_2979.
Cys-Gly => Glycine + L-Cysteine. Cys-Gly + H2O <=> L-Cysteine + Glycine (R00899, EC 3.4.11.2, 3.4.13.-). Catalysed by aminopeptidase N: MSSIH_1176; dipeptidase D: MSSIH_2204.
R-S-Cysteinylglycine => S-Substituted L-cysteine + Glycine. R-S-Cysteinylglycine + H2O <=> S-Substituted L-cysteine + Glycine (R04951, EC 3.4.11.2, 3.4.13.-). Catalysed by aminopeptidase N: MSSIH_1176; dipeptidase D: MSSIH_2204.
L-Ornithine => Putrescine. L-Ornithine <=> Putrescine + CO2 (R00670, EC 4.1.1.17). Catalysed by ornithine decarboxylase: MSSIH_1395.
